Path2Models BMID000000141003: Valine, leucine and isoleucine biosynthesis
Organism: Treponema denticola (strain ATCC 35405 / CIP 103919 / DSM 14222)
1 reaction.
The model assigns no subsystems; reactions are grouped by the KEGG pathway of their KEGG reaction, so a group may be only a fragment of its pathway. Arrows are two-way because the pipeline did not curate directions.

1. L-Valine:2-oxoglutarate aminotransferase, EC 2.6.1.42, 2.6.1.6
   3-methyl-2-oxobutanoate + L-glutamate ⇌ L-valine zwitterion + 2-oxoglutarate  (intracellular)
   KEGG R01214